Organism: Bos taurus
Category: Metabolite Pathway / Metabolic
Propagated by homology from SMP0032935

Summary:
A triglyceride (TG, triacylglycerol, TAG, or triacylglyceride) is an ester derived from glycerol and three fatty acids. Triglycerides are the main constituents of body fat in humans and other animals, as well as vegetable fat. They are also present in the blood to enable the bidirectional transference of adipose fat and blood glucose from the liver, and are a major component of human skin oils. (Wikipedia) De novo biosynthesis of triglycerides is also known as the phosphatidic acid pathway, and it is mainly associated with the liver and adipose tissue. All membrane-localized enzymes are coloured dark green in the image. First, dihydroxyacetone phosphate (or glycerone phosphate) from glycolysis is used by the cytosolic enzyme glycerol-3-phosphate dehydrogenase [NAD(+)] to synthesize sn-glycerol 3-phosphate. Second, the mitochondrial outer membrane enzyme glycerol-3-phosphate acyltransferase esterifies an acyl-group to the sn-1 position of sn-glycerol 3-phosphate to form 1-acyl-sn-glycerol 3-phosphate (lysophosphatidic acid or LPA). The next three steps are localized to the endoplasmic reticulum membrane. The enzyme 1-acyl-sn-glycerol-3-phosphate acyltransferase converts LPA into phosphatidic acid (1,2-diacyl-sn-glycerol 3-phosphate) by esterifying an acyl-group to the sn-2 position of the glycerol backbone. Next, magnesium-dependent phosphatidate phosphatase catalyzes the conversion of phosphatidic acid into diacylglycerol. Last, the enzyme diacylglycerol O-acyltransferase synthesizes triacylglycerol from diacylglycerol and a fatty acyl-CoA.

Proteins:
Glycerol-3-phosphate dehydrogenase [NAD(+)], cytoplasmic (GPD1, Q5EA88)

Metabolites:
Coenzyme A; DG(18:0/14:1(9Z)/0:0); Dihydroxyacetone phosphate; Eicosadienoyl-CoA; Glycerol 3-phosphate; Hydrogen Ion; LysoPA(18:0/0:0); Myristoleoyl-CoA; NAD; NADH; PA(18:0/14:1(9Z)); Phosphate; Stearoyl-CoA; TG(18:0/14:1(9Z)/20:2(11Z,14Z)); Water

Reactions among these elements:
1. Dihydroxyacetone phosphate + NADH => Glycerol 3-phosphate + NAD; enzyme: Glycerol-3-phosphate dehydrogenase [NAD(+)], cytoplasmic (GPD1)
2. Stearoyl-CoA + Glycerol 3-phosphate => Coenzyme A + LysoPA(18:0/0:0); enzyme: Glycerol-3-phosphate acyltransferase (GNPAT), glycerol-3-phosphate acyltransferase
3. LysoPA(18:0/0:0) + Myristoleoyl-CoA => Coenzyme A + PA(18:0/14:1(9Z)); enzyme: 1-Acyl-sn-glycerol-3-phosphate acyltransferase
4. PA(18:0/14:1(9Z)) + Water => DG(18:0/14:1(9Z)/0:0) + Phosphate; enzyme: Phosphatidate phosphatase
5. DG(18:0/14:1(9Z)/0:0) + Eicosadienoyl-CoA => TG(18:0/14:1(9Z)/20:2(11Z,14Z)) + Coenzyme A; enzyme: Diacylglycerol O-acyltransferase

References:
PMID 16305752, PMID 16276094, PMID 11860120, PMID 19393038, PMID 11827942, PMID 12077321

Pathway: De Novo Triacylglycerol Biosynthesis TG(18:0/14:1(9Z)/20:2(11Z,14Z)) (SMP0159358, PW161027)